One subsystem of Model Exported from COBRA Toolbox (hongzhonglu/yeast_GEM_multi_omics_analysis), a genome-scale metabolic model of Saccharomyces cerevisiae S288C: 21 reactions and 23 genes.

reaction | equation | compartment | EC | gene rule | PMID
alcohol acetyltransferase (hexanol) | acetyl-CoA + hexanol <-> CoA + hexyl acetate | cytoplasm | - | ATF2 [YGR177C] or ATF1 [YOR377W] or EAT1 [YGR015C] | -
mitochondrial ethanol O-acetyltransferase | acetyl-CoA + ethanol -> CoA + ethyl acetate | cytoplasm | - | EAT1 [YGR015C] | -
pyruvate decarboxylase (aldedyde-forming) | 2-oxobutanoate + H+ -> CO2 + propanal | cytoplasm | - | PDC6 [YGR087C] or PDC1 [YLR044C] or PDC5 [YLR134W] | -
aldehyde dehydrogenase (1-propanol, NAD) | H+ + NADH + propanal -> NAD + propanol | cytoplasm | - | ADH5 [YBR145W] or SFA1 [YDL168W] or ADH1 [YOL086C] | -
alcohol acetyltransferase (propanol) | acetyl-CoA + propanol -> CoA + propyl acetate | cytoplasm | - | ATF2 [YGR177C] or ATF1 [YOR377W] or EAT1 [YGR015C] | -
aldehyde dehydrogenase (1-propanol, NADP) | H+ + NADPH + propanal -> NADP(+) + propanol | cytoplasm | - | ADH7 [YCR105W] or YPR1 [YDR368W] or ADH6 [YMR318C] | -
aldehyde dehydrogenase | H2O + NAD + propanal <-> H+ + NADH + propionate | cytoplasm | - | ALD2 [YMR170C] or ALD3 [YMR169C] or ALD4 [YOR374W] | -
aldehyde dehydrogenase (1-propanol, NAD) | H+ + NADH + propanal -> NAD + propanol | cytoplasm | - | ADH4 [YGL256W] or ADH3 [YMR083W] | -
2-oxo acid decarboxylase | 4-methylthio-2-oxobutanoate + H+ <-> CO2 + methional | cytoplasm | - | ARO9 [YHR137W] | -
aldehyde dehydrogenase (methionol, NAD) | H+ + NADH + methional -> NAD + methionol | cytoplasm | - | ADH5 [YBR145W] or SFA1 [YDL168W] or ADH1 [YOL086C] | -
alcohol acetyltransferase (methionol) | acetyl-CoA + methionol -> CoA + methionyl acetate | cytoplasm | - | ATF2 [YGR177C] or ATF1 [YOR377W] or EAT1 [YGR015C] | -
aldehyde dehydrogenase (methionol, NADP) | H+ + NADPH + methional -> NADP(+) + methionol | cytoplasm | - | ADH7 [YCR105W] or YPR1 [YDR368W] or ADH6 [YMR318C] | -
aldehyde dehydrogenase (methionol, NAD) | H+ + NADH + methional -> NAD + methionol | cytoplasm | - | ADH4 [YGL256W] or ADH3 [YMR083W] | -
pyruvate decarboxylase (hydroxy-phenyl) | 3-(4-hydroxyphenyl)pyruvate + H+ -> CO2 + (4-hydroxyphenyl)acetaldehyde | cytoplasm | - | PDC6 [YGR087C] or PDC1 [YLR044C] or PDC5 [YLR134W] | -
aldehyde dehydrogenase (tyrosol, NAD) | H+ + NADH + (4-hydroxyphenyl)acetaldehyde -> NAD + tyrosol | cytoplasm | - | ADH5 [YBR145W] or SFA1 [YDL168W] or ADH1 [YOL086C] | -
alcohol acetyltransferase (tyrosol) | acetyl-CoA + tyrosol -> CoA + tyrosyl acetate | cytoplasm | - | ATF2 [YGR177C] or ATF1 [YOR377W] or EAT1 [YGR015C] | -
aldehyde dehydrogenase (tyrosol, NADP) | H+ + NADPH + (4-hydroxyphenyl)acetaldehyde -> NADP(+) + tyrosol | cytoplasm | - | ADH7 [YCR105W] or YPR1 [YDR368W] or ADH6 [YMR318C] | -
aldehyde dehydrogenase (tyrosol, NAD) | H+ + NADH + (4-hydroxyphenyl)acetaldehyde -> NAD + tyrosol | cytoplasm | - | ADH4 [YGL256W] or ADH3 [YMR083W] | -
short-chain-fatty-acid-CoA ligase (propionate) | ATP + CoA + propionate <-> AMP + diphosphate + propionyl-CoA | cytoplasm | - | FAA1 [YOR317W] or FAA2 [YER015W] or FAA3 [YIL009W] or FAA4 [YMR246W] | -
isobutyraldehyde dehydrogenase, c | H2O + isobutyraldehyde + NAD <-> 2 H+ + NADH + isobutyrate | cytoplasm | - | ALD4 [YOR374W] or ALD6 [YPL061W] | -
2-methylbutanal dehydrogenase, c | 2-methylbutanal + H2O + NAD <-> 2 H+ + NADH + 2-methylbutyrate | cytoplasm | - | ALD4 [YOR374W] or ALD6 [YPL061W] | -

Subsystem: Fatty acid ester pathway